Galactose metabolism - Aquimarina sp. TRL1
KEGG pathway aqr00052
Organism: Aquimarina sp. TRL1 (Prokaryotes > Bacteria > Bacteroidota > Aquimarina)
The steps and any description are KEGG's general ones. This genome's genes are matched to them by orthology.
Only part of this genome's gene assignments is listed here.
Class: Metabolism > Carbohydrate metabolism

## Reactions
  UDP-alpha-D-galactose <=> UDP-glucose. UDP-glucose <=> UDP-alpha-D-galactose (R00291, EC 5.1.3.2). Catalysed by UDP-glucose 4-epimerase: galE (HN014_04780).
  D-Tagatose 6-phosphate <=> D-Tagatose 1,6-bisphosphate. D-Tagatose 6-phosphate + ATP <=> D-Tagatose 1,6-bisphosphate + ADP (R03236, EC 2.7.1.11). Catalysed by 6-phosphofructokinase 1: pfkA (HN014_19490), pfkA (HN014_21500).
  D-Tagatose 6-phosphate <=> D-Tagatose 1,6-bisphosphate. CTP + D-Tagatose 6-phosphate <=> CDP + D-Tagatose 1,6-bisphosphate (R03237, EC 2.7.1.11). Catalysed by 6-phosphofructokinase 1: pfkA.
  D-Tagatose 6-phosphate <=> D-Tagatose 1,6-bisphosphate. UTP + D-Tagatose 6-phosphate <=> UDP + D-Tagatose 1,6-bisphosphate (R03238, EC 2.7.1.11). Catalysed by 6-phosphofructokinase 1: pfkA.
  D-Tagatose 6-phosphate <=> D-Tagatose 1,6-bisphosphate. ITP + D-Tagatose 6-phosphate <=> IDP + D-Tagatose 1,6-bisphosphate (R03239, EC 2.7.1.11). Catalysed by 6-phosphofructokinase 1: pfkA.

## Modules complete in this genome
  UDP-Galf biosynthesis, UDP-Glc => UDP-Galf (M01004)
